One carbon pool by folate in an organism or community that the file does not name
Subsystem of Quek2008 - Genome-scale metabolic network of Mus musculus (ankueken/network_reduction_by_balanced_complexes), a genome-scale metabolic model of an organism or community that the file does not name. It holds 22 reactions.
The model file names no subsystems; reactions are grouped by the subsystem or pathway that their identifiers have in BiGG, VMH, KEGG or MetaCyc, so a group may be only a fragment of its pathway.

1. 5,6,7,8-Tetrahydrofolate:NAD+ oxidoreductase (R00936_f)
   NADH + H+ + Dihydrofolate → Tetrahydrofolate  (cytosol)

2. Formate:tetrahydrofolate ligase (ADP-forming) (R00943_f)
   ATP + Formate + Tetrahydrofolate → ADP + 10-Formyltetrahydrofolate  (cytosol)

3. 1NA-formyltetrahydrofolate:NADP+ oxidoreductase (R00941_f)
   H2O + 10-Formyltetrahydrofolate → NADPH + CO2 + H+ + Tetrahydrofolate  (cytosol)

4. 5,6,7,8-Tetrahydrofolate:NAD+ oxidoreductase (R00936_b)
   Tetrahydrofolate → NADH + H+ + Dihydrofolate  (cytosol)

5. 5,6,7,8-Tetrahydrofolate:NADP+ oxidoreductase (R00939_f)
   NADPH + H+ + Dihydrofolate → Tetrahydrofolate  (cytosol)

6. 5,6,7,8-Tetrahydrofolate:NADP+ oxidoreductase (R00939_b)
   Tetrahydrofolate → NADPH + H+ + Dihydrofolate  (cytosol)

7. 1NA-formyltetrahydrofolate:NADP+ oxidoreductase (R00941_b)
   NADPH + CO2 + H+ + Tetrahydrofolate → H2O + 10-Formyltetrahydrofolate  (cytosol)

8. Formate:tetrahydrofolate ligase (ADP-forming) (R00943_b)
   ADP + 10-Formyltetrahydrofolate → ATP + Formate + Tetrahydrofolate  (cytosol)

9. rxn03005 (R04326_b)
   Tetrahydrofolate + 5'-Phosphoribosyl-N-formylglycinamide → H2O + 5,10-Methenyltetrahydrofolate + 5'-Phosphoribosylglycinamide  (cytosol)

10. 5,1NA-Methenyltetrahydrofolate 5-hydrolase(decyclizing) (R01655_f)
   H2O + 5,10-Methenyltetrahydrofolate → H+ + 10-Formyltetrahydrofolate  (cytosol)

11. 5,1NA-Methenyltetrahydrofolate 5-hydrolase(decyclizing) (R01655_b)
   H+ + 10-Formyltetrahydrofolate → H2O + 5,10-Methenyltetrahydrofolate  (cytosol)

12. S-Aminomethyldihydrolipoylprotein:(6S)-tetrahydrofolate (R02300_f)
   H2O + 5,10-Methenyltetrahydrofolate → 5-Formyltetrahydrofolate  (cytosol)

13. 5-Formyltetrahydrofolate cyclo-ligase (ADP-forming) (R02301_f)
   ATP + 5-Formyltetrahydrofolate → ADP + 5,10-Methenyltetrahydrofolate  (cytosol)

14. rxn03005 (R04326_f)
   H2O + 5,10-Methenyltetrahydrofolate + 5'-Phosphoribosylglycinamide → Tetrahydrofolate + 5'-Phosphoribosyl-N-formylglycinamide  (cytosol)

15. 5,1NA-methylenetetrahydrofolate:NADP+ oxidoreductase (R01220_b)
   NADPH + H+ + 5,10-Methenyltetrahydrofolate → 5,10-Methylenetetrahydrofolate  (cytosol)

16. 5,1NA-methylenetetrahydrofolate:NADP+ oxidoreductase (R01220_f)
   5,10-Methylenetetrahydrofolate → NADPH + H+ + 5,10-Methenyltetrahydrofolate  (cytosol)

17. 5-Formyltetrahydrofolate cyclo-ligase (ADP-forming) (R02301_b)
   ADP + 5,10-Methenyltetrahydrofolate → ATP + 5-Formyltetrahydrofolate  (cytosol)

18. S-Aminomethyldihydrolipoylprotein:(6S)-tetrahydrofolate (R02300_b)
   5-Formyltetrahydrofolate → H2O + 5,10-Methenyltetrahydrofolate  (cytosol)

19. 5-methyltetrahydrofolate:NADP+ oxidoreductase (R01224_f)
   NADPH + H+ + 5,10-Methylenetetrahydrofolate → 5-Methyltetrahydrofolate  (cytosol)

20. 5-methyltetrahydrofolate:NADP+ oxidoreductase (R01224_b)
   5-Methyltetrahydrofolate → NADPH + H+ + 5,10-Methylenetetrahydrofolate  (cytosol)

21. 5-methyltetrahydrofolate:NAD+ oxidoreductase (R07168_f)
   NADH + H+ + 5,10-Methylenetetrahydrofolate → 5-Methyltetrahydrofolate  (cytosol)

22. 5-methyltetrahydrofolate:NAD+ oxidoreductase (R07168_b)
   5-Methyltetrahydrofolate → NADH + H+ + 5,10-Methylenetetrahydrofolate  (cytosol)